SRR9206015.asm1 (Gibbons-Lab/2021_microbiome_course_data): Murein Biosynthesis
Organism: an organism or community that the file does not name
15 reactions and 9 genes.
The model file names no subsystems; reactions are grouped by the subsystem or pathway that their identifiers have in BiGG, VMH, KEGG or MetaCyc, so a group may be only a fragment of its pathway.

- 2 Undecaprenyl-diphospho-N-acetylmuramoyl-(N-acetylglucosamine)-L-ala-D-glu-meso-2,6-diaminopimeloyl-D-ala-D-ala [cytosol] → 2 H+ [cytosol] + Two linked disacharide pentapeptide murein units (uncrosslinked, middle of chain) [periplasm] + 2 Undecaprenyl diphosphate [cytosol]. Murein polymerizing transglycosylase, encoded by k141_1442_60 or k141_3574_127 or k141_3650_36 or k141_4179_72 or (k141_1442_60 and k141_3574_127) or (k141_3574_127 and k141_3650_36) or (k141_3574_127 and k141_4179_72).
- Two linked disacharide pentapeptide murein units (uncrosslinked, middle of chain) → D-Alanine + Two disacharide linked murein units, pentapeptide crosslinked tetrapeptide (A2pm->D-ala) (middle of chain) in the periplasm. Murein crosslinking transpeptidase 1A:(A2pm->D-ala) (periplasm), encoded by k141_3574_123 or k141_3650_36 or k141_3657_25 or k141_4179_72.
- H2O + Two disacharide linked murein units, pentapeptide crosslinked tetrapeptide (A2pm->D-ala) (middle of chain) → D-Alanine + Two disacharide linked murein units, tetrapeptide corsslinked tetrapeptide (A2pm->D-ala) (middle of chain) in the periplasm. Murein D,D-carboxypeptidase (murein5px4p) (periplasm) (EC 3.4.16.4), encoded by k141_2411_55.
- H2O + Two disacharide linked murein units, pentapeptide crosslinked tetrapeptide (A2pm->D-ala) (middle of chain) → D-Alanyl-D-alanine + Two disacharide linked murein units, tripeptide crosslinked tetrapeptide (A2pm->D-ala) (middle of chain) in the periplasm. Murein L,D-carboxypeptidase (murein5px4p) (periplasm) (EC 3.4.17.13), encoded by k141_3023_40.
- Two linked disacharide pentapeptide murein units (uncrosslinked, middle of chain) → D-Alanyl-D-alanine + Two disacharide linked murein units, pentapeptide corsslinked tripeptide (A2pm->A2pm) (middle of chain) in the periplasm. Murein crosslinking transpeptidase 1B:(A2pm->A2pm) (periplasm), encoded by k141_3023_40 or k141_3650_36 or k141_3657_25 or k141_4179_72.
- H2O + Two disacharide linked murein units, pentapeptide corsslinked tripeptide (A2pm->A2pm) (middle of chain) → D-Alanyl-D-alanine + Two disacharide linked murein units, tripeptide crosslinked tripeptide (A2pm->A2pm) (middle of chain) in the periplasm. Murein L,D-carboxypeptidase (murein5px3p) (periplasm) (EC 3.4.17.13), encoded by k141_3023_40.
- H2O + Two linked disacharide pentapeptide murein units (uncrosslinked, middle of chain) → D-Alanine + Two linked disacharide pentapeptide and tetrapeptide murein units (uncrosslinked, middle of chain) in the periplasm. Murein D,D-carboxypeptidase (murein5p5p) (periplasm) (EC 3.4.16.4), encoded by k141_2411_55.
- H2O + Two linked disacharide pentapeptide and tetrapeptide murein units (uncrosslinked, middle of chain) → D-Alanine + Two linked disacharide tetrapeptide murein units (uncrosslinked, middle of chain) in the periplasm. Murein D,D-carboxypeptidase (murein5p4p) (periplasm) (EC 3.4.16.4), encoded by k141_2411_55.
- H2O + Two linked disacharide tetrapeptide murein units (uncrosslinked, middle of chain) → D-Alanine + Two linked disacharide tetrapeptide and tripeptide murein units (uncrosslinked, middle of chain) in the periplasm. Murein L,D-carboxypeptidase (murein4p4p) (periplasm) (EC 3.4.17.13), encoded by k141_3023_40.
- H2O + Two linked disacharide tetrapeptide and tripeptide murein units (uncrosslinked, middle of chain) → D-Alanine + Two linked disacharide tripeptide murein units (uncrosslinked, middle of chain) in the periplasm. Murein L,D-carboxypeptidase (murein4p3p) (periplasm) (EC 3.4.17.13), encoded by k141_3023_40.
- H2O + Two linked disacharide pentapeptide murein units (uncrosslinked, middle of chain) → D-Alanyl-D-alanine + Two linked disacharide pentapeptide and tripeptide murein units (uncrosslinked, middle of chain) in the periplasm. Murein L,D-carboxypeptidase (murein5p5p) (periplasm) (EC 3.4.17.13), encoded by k141_3023_40.
- H2O + Two linked disacharide pentapeptide and tripeptide murein units (uncrosslinked, middle of chain) → D-Alanine + Two linked disacharide tetrapeptide and tripeptide murein units (uncrosslinked, middle of chain) in the periplasm. Murein D,D-carboxypeptidase (murein5p3p) (periplasm) (EC 3.4.16.4), encoded by k141_2411_55.
- Two linked disacharide pentapeptide murein units (uncrosslinked, middle of chain) [periplasm] + Undecaprenyl-diphospho-N-acetylmuramoyl-(N-acetylglucosamine)-L-ala-D-glu-meso-2,6-diaminopimeloyl-D-ala-D-ala [cytosol] → H+ [cytosol] + Three linked disacharide pentapeptide murein units (uncrosslinked, middle of chain) [periplasm] + Undecaprenyl diphosphate [cytosol]. Murein polymerizing transglycosylase 2 (three linked units), encoded by k141_1007_24 or k141_1442_60 or k141_3574_127 or k141_3650_36 or k141_4179_72 or (k141_1442_60 and k141_3574_127) or (k141_3574_127 and k141_3650_36) or (k141_3574_127 and k141_4179_72).
- Three linked disacharide pentapeptide murein units (uncrosslinked, middle of chain) → 2 D-Alanine + Three disacharide linked murein units (pentapeptide crosslinked tetrapeptide (A2pm->D-ala) tetrapeptide corsslinked tetrapeptide (A2pm->D-ala)) (middle of chain) in the periplasm. Murein crosslinking transpeptidase 1A:(A2pm->D-ala) (periplasm), encoded by k141_3574_123 or k141_3650_36 or k141_3657_25 or k141_4179_72.
- H2O + Three disacharide linked murein units (pentapeptide crosslinked tetrapeptide (A2pm->D-ala) tetrapeptide corsslinked tetrapeptide (A2pm->D-ala)) (middle of chain) → D-Alanine + Three disacharide linked murein units (tetrapeptide crosslinked tetrapeptide (A2pm->D-ala) & tetrapeptide corsslinked tetrapeptide (A2pm->D-ala)) (middle of chain) in the periplasm. Murein D,D-carboxypeptidase (murein5px4px4p) (periplasm) (EC 3.4.16.4), encoded by k141_2411_55.